Lactobacillus thailandensis DSM 22698 = JCM 13996 (Tjmoutinho/Lactobacillus): Glycolysis / Gluconeogenesis
Organism: Lacticaseibacillus thailandensis DSM 22698 = JCM 13996
18 reactions and 37 genes.
The model file names no subsystems; reactions are grouped by the subsystem or pathway that their identifiers have in BiGG, VMH, KEGG or MetaCyc, so a group may be only a fragment of its pathway.

- ATP + Oxaloacetate -> ADP + CO2 + Phosphoenolpyruvate in the cytosol. ATP:oxaloacetate carboxy-lyase (transphosphorylating;phosphoenolpyruvate-forming) (EC 4.1.1.49), encoded by 1423810_._3_._peg_._2021.
- Oxaloacetate + ITP <-> CO2 + Phosphoenolpyruvate + IDP in the cytosol. ITP:oxaloacetate carboxy-lyase (adding ITP; phosphoenolpyruvate-forming) (EC 4.1.1.32), encoded by 1423810_._3_._peg_._1109 or 1423810_._3_._peg_._1110.
- ATP + Pyruvate <-> ADP + Phosphoenolpyruvate + H+ in the cytosol. ATP:pyruvate 2-O-phosphotransferase (EC 2.7.1.40), encoded by 1423810_._3_._peg_._465.
- 2-Phospho-D-glycerate <-> H2O + Phosphoenolpyruvate in the cytosol. 2-phospho-D-glycerate hydro-lyase (phosphoenolpyruvate-forming) (EC 4.2.1.11), encoded by 1423810_._3_._peg_._2399 or 1423810_._3_._peg_._2618.
- H2O + Salicin-6P -> beta-D-Glucose 6-phosphate + Saligenin in the cytosol. Salicin 6-phosphate glucohydrolase (EC 3.2.1.86), encoded by (1423810_._3_._peg_._1055 or 1423810_._3_._peg_._1156 or 1423810_._3_._peg_._1835 or 1423810_._3_._peg_._1836 or 1423810_._3_._peg_._1842 or 1423810_._3_._peg_._1843 or 1423810_._3_._peg_._2064) or (1423810_._3_._peg_._1055 or 1423810_._3_._peg_._1156 or 1423810_._3_._peg_._1835 or 1423810_._3_._peg_._1836 or 1423810_._3_._peg_._1842 or 1423810_._3_._peg_._1843 or 1423810_._3_._peg_._2064).
- beta-D-Glucose 6-phosphate <-> D-fructose-6-phosphate in the cytosol. beta-D-Glucose 6-phosphate ketol-isomerase (EC 5.3.1.9), encoded by 1423810_._3_._peg_._898.
- ATP + beta-D-Glucose <-> ADP + H+ + beta-D-Glucose 6-phosphate in the cytosol. ATP:beta-D-glucose 6-phosphotransferase (EC 2.7.1.1, 2.7.1.2), encoded by 1423810_._3_._peg_._827.
- D-glucose-6-phosphate <-> beta-D-Glucose 6-phosphate in the cytosol. alpha-D-Glucose 6-phosphate ketol-isomerase (EC 5.1.3.15, 5.3.1.9), encoded by 1423810_._3_._peg_._898.
- NAD + Phosphate + Glyceraldehyde3-phosphate <-> NADH + H+ + 1,3-Bisphospho-D-glycerate in the cytosol. D-Glyceraldehyde-3-phosphate:NAD+ oxidoreductase(phosphorylating) (EC 1.2.1.12, 1.2.1.59), encoded by 1423810_._3_._peg_._2394.
- ATP + 3-Phosphoglycerate <-> ADP + 1,3-Bisphospho-D-glycerate in the cytosol. ATP:3-phospho-D-glycerate 1-phosphotransferase (EC 2.7.2.3), encoded by 1423810_._3_._peg_._2395.
- Oxaloacetate + GTP -> CO2 + GDP + Phosphoenolpyruvate in the cytosol. GTP:oxaloacetate carboxy-lyase (adding GTP;phosphoenolpyruvate-forming) (EC 4.1.1.32), encoded by 1423810_._3_._peg_._1109 or 1423810_._3_._peg_._1110.
- NAD + L-Lactate <-> NADH + Pyruvate + H+ in the cytosol. (S)-Lactate:NAD+ oxidoreductase (EC 1.1.1.27), encoded by (1423810_._3_._peg_._2132 or 1423810_._3_._peg_._2133 or 1423810_._3_._peg_._937 or 1423810_._3_._peg_._938) or (1423810_._3_._peg_._2132 or 1423810_._3_._peg_._2133 or 1423810_._3_._peg_._937 or 1423810_._3_._peg_._938).
- Pyruvate + TPP + H+ -> CO2 + 2-Hydroxyethyl-ThPP in the cytosol. pyruvate:thiamin diphosphate acetaldehydetransferase (decarboxylating) (EC 1.2.4.1, 2.2.1.6, 4.1.1.1), encoded by 1423810_._3_._peg_._695 or 1423810_._3_._peg_._696 or 1423810_._3_._peg_._697.
- Glyceraldehyde3-phosphate <-> Glycerone-phosphate in the cytosol. D-glyceraldehyde-3-phosphate aldose-ketose-isomerase (EC 5.3.1.1), encoded by 1423810_._3_._peg_._2396 or 1423810_._3_._peg_._2397 or 1423810_._3_._peg_._2398.
- H2O + Arbutin-6P -> Quinol + beta-D-Glucose 6-phosphate in the cytosol. Arbutin 6-phosphate glucohydrolase (EC 3.2.1.86), encoded by (1423810_._3_._peg_._1055 or 1423810_._3_._peg_._1156 or 1423810_._3_._peg_._1835 or 1423810_._3_._peg_._1836 or 1423810_._3_._peg_._1842 or 1423810_._3_._peg_._1843 or 1423810_._3_._peg_._2064) or (1423810_._3_._peg_._1055 or 1423810_._3_._peg_._1156 or 1423810_._3_._peg_._1835 or 1423810_._3_._peg_._1836 or 1423810_._3_._peg_._1842 or 1423810_._3_._peg_._1843 or 1423810_._3_._peg_._2064).
- 2-Phospho-D-glycerate <-> 3-Phosphoglycerate in the cytosol. 2-Phospho-D-glycerate 2,3-phosphomutase (EC 5.4.2.1, 5.4.2.11, 5.4.2.12), encoded by 1423810_._3_._peg_._2011 or 1423810_._3_._peg_._2012 or 1423810_._3_._peg_._2071.
- NAD + Ethanol <-> NADH + H+ + Acetaldehyde in the cytosol. Ethanol:NAD+ oxidoreductase (EC 1.1.1.1, 1.1.1.71), encoded by (1423810_._3_._peg_._1644 or 1423810_._3_._peg_._2095 or 1423810_._3_._peg_._2096 or 1423810_._3_._peg_._2227 or 1423810_._3_._peg_._2228) or (1423810_._3_._peg_._1644 or 1423810_._3_._peg_._2095 or 1423810_._3_._peg_._2096 or 1423810_._3_._peg_._2227 or 1423810_._3_._peg_._2228).
- Glucose-1-phosphate <-> D-glucose-6-phosphate in the cytosol. alpha-D-Glucose 1-phosphate 1,6-phosphomutase (EC 5.4.2.2, 5.4.2.5), encoded by 1423810_._3_._peg_._2381 or 1423810_._3_._peg_._1002.

Genes: 1423810_._3_._peg_._2021, 1423810_._3_._peg_._1109, 1423810_._3_._peg_._1110, 1423810_._3_._peg_._465, 1423810_._3_._peg_._1055, 1423810_._3_._peg_._1156, 1423810_._3_._peg_._1835, 1423810_._3_._peg_._1836, 1423810_._3_._peg_._1842, 1423810_._3_._peg_._1843, 1423810_._3_._peg_._2064, 1423810_._3_._peg_._2394, 1423810_._3_._peg_._898, 1423810_._3_._peg_._2132, 1423810_._3_._peg_._2133, 1423810_._3_._peg_._937, 1423810_._3_._peg_._938, 1423810_._3_._peg_._2396, 1423810_._3_._peg_._2397, 1423810_._3_._peg_._2398, 1423810_._3_._peg_._827, 1423810_._3_._peg_._2395, 1423810_._3_._peg_._2011, 1423810_._3_._peg_._2012, 1423810_._3_._peg_._2071, 1423810_._3_._peg_._1644, 1423810_._3_._peg_._2095, 1423810_._3_._peg_._2096, 1423810_._3_._peg_._2227, 1423810_._3_._peg_._2228, 1423810_._3_._peg_._695, 1423810_._3_._peg_._696, 1423810_._3_._peg_._697, 1423810_._3_._peg_._2399, 1423810_._3_._peg_._2618, 1423810_._3_._peg_._2381, 1423810_._3_._peg_._1002